Chloroalkane and chloroalkene degradation in Ralstonia metallidurans (strain CH34 / ATCC 43123 / DSM 2839)
Subsystem of Path2Models BMID000000140463, a genome-scale metabolic model of Ralstonia metallidurans (strain CH34 / ATCC 43123 / DSM 2839). It holds 6 reactions and 17 genes.
The model assigns no subsystems; reactions are grouped by the KEGG pathway of their KEGG reaction, so a group may be only a fragment of its pathway. Arrows are two-way because the pipeline did not curate directions.

1. Chloroacetic acid halidohydrolase (MNXR9912_i), EC 3.8.1.10, 3.8.1.2, 3.8.1.3, 3.8.1.9
   H(+) + glycolate + Cl(-) ⇌ chloroacetate + H2O  (intracellular)
   Genes: Rmet_0129 or Rmet_0202 or Rmet_1389 or MetaCyc_GJ5G_6318_MONOMER

2. Chloroacetaldehyde:NAD+ oxidoreductase (MNXR16009_i), EC 1.2.1.-, 1.2.1.3
   2 H(+) + NADH(2-) + chloroacetate ⇌ chloroacetaldehyde + H2O + NAD(+)  (intracellular)
   Genes: Rmet_0677 or Rmet_1898 or Rmet_3207 or Rmet_3632 or Rmet_4856 or Rmet_5017 or Rmet_5128

3. trans-3-Chloro-2-propene-1-ol:NAD+ oxidoreductase (MNXR15972_i), EC 1.1.1.1
   H(+) + NADH(2-) + trans-3-Chloroallyl aldehyde ⇌ 3-chloroprop-2-en-1-ol + NAD(+)  (intracellular)
   Genes: Rmet_0545 or Rmet_1093 or Rmet_4784 or Rmet_4943 or Rmet_5102 or Rmet_5545

4. cis-3-chloro-2-propene-1-ol:NAD+ oxidoreductase (MNXR15973_i), EC 1.1.1.1
   H(+) + NADH(2-) + cis-3-Chloroallyl aldehyde ⇌ cis-3-chloroprop-2-en-1-ol + NAD(+)  (intracellular)
   Genes: Rmet_0545 or Rmet_1093 or Rmet_4784 or Rmet_4943 or Rmet_5102 or Rmet_5545

5. R05237 (MNXR15975_i), EC 1.2.1.3
   H2O + trans-3-Chloroallyl aldehyde ⇌ 2 H(+) + 3-chloroacrylate  (intracellular)
   Genes: Rmet_0677 or Rmet_1898 or Rmet_3207 or Rmet_3632 or Rmet_4856 or Rmet_5017 or Rmet_5128

6. R05238 (MNXR59811_i), EC 1.2.1.3
   H2O + cis-3-Chloroallyl aldehyde ⇌ 2 H(+) + cis-3-Chloroacrylic acid  (intracellular)
   Genes: Rmet_0677 or Rmet_1898 or Rmet_3207 or Rmet_3632 or Rmet_4856 or Rmet_5017 or Rmet_5128